phospholipid biosynthesis CL(16:0/16:0/16:1(9Z)/15:0cyclo) (PW001261)

Organism: Escherichia coli K-12 MG1655
Source: ECMDB

Proteins
1-acyl-sn-glycerol-3-phosphate acyltransferase (plsC, b3018, P26647); Acyl carrier protein (acpP, b1094, P0A6A8); CDP-diacylglycerol--glycerol-3-phosphate 3-phosphatidyltransferase (pgsA, b1912, P0ABF8); CDP-diacylglycerol--serine O-phosphatidyltransferase (pssA, b2585, P23830); Cardiolipin synthase C (clsC, b1046, P75919); Glycerol-3-phosphate acyltransferase (plsB, b4041, P0A7A7); Glycerol-3-phosphate dehydrogenase [NAD(P)+] (gpsA, b3608, P0A6S7); Phosphatidate cytidylyltransferase (cdsA, b0175, P0ABG1); Phosphatidylglycerophosphatase A (pgpA, b0418, P18200); Phosphatidylglycerophosphatase B (pgpB, b1278, P0A924); Phosphatidylserine decarboxylase proenzyme (psd, b4160, P0A8K1)

Metabolites
CDP-DG(19:1(9Z)/18:1(9Z)); CL(16:0/16:0/16:1(9Z)/15:0cyclo); Carbon dioxide; Coenzyme A; Cytidine monophosphate; Cytidine triphosphate; DG(19:1(9Z)/18:1(9Z)/0:0); Dihydroxyacetone phosphate; Ethanolamine; Glycerol 3-phosphate; Hydrogen ion; L-Serine; LPA(18:1(9Z)/0:0); NADP; NADPH; Octadecenoyl-CoA (N-C18:1CoA); PE(15:0/16:1(9Z)); PG(16:0/16:0); PGP(16:0/16:0); PGP(18:1(9Z)/18:1(9Z)); PS(16:0/16:1(9Z)); PS(19:iso/18:1(9Z)); Phosphate; Pyrophosphate; Stearoyl-CoA; Water

Reactions of these enzymes among the pathway's metabolites
1. Dihydroxyacetone phosphate + Hydrogen Ion + NADPH => NADP + Glycerol 3-phosphate; enzyme: Glycerol-3-phosphate dehydrogenase [NAD(P)+] (gpsA)
2. DG(19:1(9Z)/18:1(9Z)/0:0) + Hydrogen Ion + Cytidine triphosphate => Pyrophosphate + CDP-DG(19:1(9Z)/18:1(9Z)); enzyme: Phosphatidate cytidylyltransferase (cdsA)
3. CDP-DG(19:1(9Z)/18:1(9Z)) + Glycerol 3-phosphate => Hydrogen Ion + Cytidine monophosphate + PGP(18:1(9Z)/18:1(9Z)); enzyme: CDP-diacylglycerol--glycerol-3-phosphate 3-phosphatidyltransferase (pgsA)
4. CDP-DG(19:1(9Z)/18:1(9Z)) + Glycerol 3-phosphate => PGP(16:0/16:0) + Cytidine monophosphate + Hydrogen Ion; enzyme: CDP-diacylglycerol--glycerol-3-phosphate 3-phosphatidyltransferase (pgsA)
5. PGP(16:0/16:0) + Water => PG(16:0/16:0) + Phosphate; enzyme: Phosphatidylglycerophosphatase A (pgpA), Phosphatidylglycerophosphatase B (pgpB)
6. PS(16:0/16:1(9Z)) + Hydrogen Ion => PE(15:0/16:1(9Z)) + Carbon dioxide; enzyme: Phosphatidylserine decarboxylase proenzyme (psd)